L-leucine biosynthesis in an organism or community that the file does not name
Subsystem of HS (PaulineGHG/aucomana), a genome-scale metabolic model of an organism or community that the file does not name. It holds 6 reactions and 6 genes.

- 3-methyl-2-oxobutanoate + H2O + acetyl-CoA -> H+ + (2S)-2-isopropylmalate + coenzyme A in the cytosol. 2-isopropylmalate synthase, encoded by CP000802_1_0079.
- 2-isopropylmaleate + H2O <-> (2S)-2-isopropylmalate in the cytosol. 3-isopropylmalate dehydratase, encoded by (CP000802_1_0076) or (CP000802_1_0077).
- (2R,3S)-3-isopropylmalate + NAD+ -> (2S)-2-isopropyl-3-oxosuccinate + NADH + H+ in the cytosol. 3-isopropylmalate dehydrogenase, encoded by (CP000802_1_2931) or (CP000802_1_0078).
- H+ + (2S)-2-isopropyl-3-oxosuccinate -> 4-methyl-2-oxopentanoate + CO2 in the cytosol. 2-Oxo-4-methyl-3-carboxypentanoate decarboxylation, no gene assigned.
- L-leucine + 2-oxoglutarate <-> L-glutamate + 4-methyl-2-oxopentanoate in the cytosol. branched-chain-amino-acid transaminase, encoded by CP000802_1_3987.
- (2R,3S)-3-isopropylmalate <-> 2-isopropylmaleate + H2O in the cytosol. 3-isopropylmalate dehydratase, encoded by (CP000802_1_0076) or (CP000802_1_0077).